One subsystem of Opitutus_sp_GAS368 (AuReMe/HoloInteract), a genome-scale metabolic model of Opitutus sp. GAS368: 3 reactions and 3 genes.

reaction | equation | compartment | EC | gene rule | PMID
glucosamine-6-phosphate deaminase | α-D-glucosamine 6-phosphate + H2O <-> β-D-fructofuranose 6-phosphate + ammonium | cytosol | - | BLU29_RS04745 | -
glucose-6-phosphate isomerase | α-D-glucose 6-phosphate <-> β-D-fructofuranose 6-phosphate | cytosol | - | BLU29_RS15975 | -
UDP-N-acetylglucosamine diphosphorylase | UTP + N-acetyl-α-D-glucosamine 1-phosphate + H+ -> UDP-N-acetyl-α-D-glucosamine + diphosphate | cytosol | - | BLU29_RS01810 | -

Genes: BLU29_RS04745, BLU29_RS01810, BLU29_RS15975

Subsystem: UDP-N-acetyl-D-galactosamine biosynthesis II